Lactobacillus rhamnosus strain WQ2 (Tjmoutinho/Lactobacillus): Reactions with no subsystem (part 2 of 2)
Organism: Lacticaseibacillus rhamnosus
300 reactions and 225 genes.

153. Gal-beta1->3GalNAc-beta1->4Gal-beta1->4Glc-beta1->1'Cer galactohydrolase, EC 3.2.1.23
   H2O + GA1 <-> Galactose + GA2  (cytosol)
   Genes: 47715_._249_._peg_._2941

154. rxn06752, EC 3.2.1.18
   H2O + GM2 <-> Neu5Ac + GA2  (cytosol)
   Genes: 47715_._249_._peg_._233

155. rxn06394, EC 3.2.1.18
   Neu5Ac + LacCer <-> H2O + GM3  (cytosol)
   Genes: 47715_._249_._peg_._233

156. rxn03467, EC 3.2.1.18
   H2O + GT1b <-> Neu5Ac + GD1b  (cytosol)
   Genes: 47715_._249_._peg_._233

157. rxn06760, EC 3.2.1.18
   Neu5Ac + GM1 <-> H2O + GD1a  (cytosol)
   Genes: 47715_._249_._peg_._233

158. rxn03185, EC 2.4.99.8
   CMP-N-acetylneuraminate + GD1a <-> CMP + H+ + GT1b  (cytosol)
   Genes: 47715_._249_._peg_._1270

159. rxn06759, EC 2.4.99.8
   CMP-N-acetylneuraminate + GM1 <-> CMP + H+ + GD1b  (cytosol)
   Genes: 47715_._249_._peg_._1270

160. ATP:nucleoside-phosphate phosphotransferase, EC 2.7.4.4
   ATP + Nucleoside phosphate <-> ADP + NDP  (cytosol)
   Genes: 47715_._249_._peg_._1264

161. myristoyl-lipoteichoic acid synthesis (n=24), unlinked, D-alanine substituted
   24 ATP + 24 D-Alanine + Myristoyllipoteichoic acid (n=24), linked, unsubstituted -> 24 PPi + 24 AMP + 50 H+ + Myristoyllipoteichoic acid (n=24), linked, D-alanine substituted  (cytosol)
   Genes: 47715_._249_._peg_._334

162. diacylglycerol kinase (n-C14:1), EC 2.7.1.107
   ATP + 1,2-Diacyl-sn-glycerol ditetradec-7-enoyl <-> ADP + 1,2-ditetradec-7-enoyl-sn-glycerol 3-phosphate  (cytosol)
   Genes: 47715_._249_._peg_._1140

163. CDP-diacylglycerol synthetase (n-C14:1), EC 2.7.7.41
   CTP + 1,2-ditetradec-7-enoyl-sn-glycerol 3-phosphate <-> PPi + H+ + CDP-1,2-ditetradec-7-enoylglycerol  (cytosol)
   Genes: 47715_._249_._peg_._1209

164. O3-acetyl-L-serine:thiosulfate 2-amino-2-carboxyethyltransferase (reducing, L-cysteine-forming), EC 2.5.1.47, 2.5.1.49
   H2S2O3 + O-Acetyl-L-serine + trdrd -> Acetate + H+ + Sulfite + L-Cysteine + trdox  (cytosol)
   Genes: 47715_._249_._peg_._109

165. citrate oxaloacetate-lyase (forming acetate from the pro-S carboxymethyl group of citrate), EC 4.1.3.6
   Citrate <-> Acetate + Oxaloacetate  (cytosol)
   Genes: 47715_._249_._peg_._1516 or 47715_._249_._peg_._1515 or 47715_._249_._peg_._1517

166. NADH dehydrogenase (menaquinone-8 & 0 protons), EC 1.6.5.3
   NADH + H+ + Menaquinone 8 -> NAD + Menaquinol 8  (cytosol)
   Genes: 47715_._249_._peg_._2168

167. quinone reductase, EC 1.6.5.2, 1.6.5.3
   NADH + H+ + 2-Demethylmenaquinone 8 -> NAD + 2-Demethylmenaquinol 8  (cytosol)
   Genes: 47715_._249_._peg_._2168

168. rxn02687, EC 1.1.1.379, 1.2.1.-
   NAD + (R)-Mandelate <-> NADH + H+ + Benzoylformate  (cytosol)
   Genes: 47715_._249_._peg_._2719

169. 4-methyl-pentanoyl-ACP:malonyl-[acyl-carrier-protein] C-acyltransferase (decarboxylating), EC 2.3.1.0
   Malonyl-acyl-carrierprotein- + 4-methyl-pentanoyl-ACP -> CO2 + ACP + 6-methyl-3-oxo-heptanoyl-ACP  (cytosol)
   Genes: 47715_._249_._peg_._1734 and 47715_._249_._peg_._1739

170. ATP:sedoheptulose 1-phosphotransferase, EC 2.7.1.3
   ATP + Volemulose <-> ADP + Sedoheptulose 1-phosphate  (cytosol)
   Genes: 47715_._249_._peg_._1579

171. reduced-riboflavin:NAD+ oxidoreductase, EC 1.5.1.30, 1.5.1.41
   NADH + 2 H+ + Riboflavin <-> NAD + Reduced riboflavin  (cytosol)
   Genes: 47715_._249_._peg_._1273

172. 2-Acetolactate carboxy-lyase, EC 4.1.1.5
   H+ + ALCTT -> CO2 + ACTN  (cytosol)
   Genes: 47715_._249_._peg_._1495

173. NAD kinase (dTTP), EC 2.7.1.23
   NAD + TTP <-> NADP + H+ + dTDP  (cytosol)
   Genes: 47715_._249_._peg_._407

174. methionyl aminopeptidase
   H2O + gly-pro-L -> Glycine + L-Proline  (cytosol)
   Genes: 47715_._249_._peg_._606 or (47715_._249_._peg_._1277 or 47715_._249_._peg_._2958)

175. FACOAL150(anteiso), EC 6.2.1.3
   ATP + CoA + fa4 -> PPi + AMP + fa4coa  (cytosol)
   Genes: 47715_._249_._peg_._2059

176. lactate oxidation, EC 1.1.2.3
   L-Lactate + Ubiquinone-8 -> Pyruvate + Ubiquinol-8  (cytosol)
   Genes: 47715_._249_._peg_._149 or 47715_._249_._peg_._2142 or 47715_._249_._peg_._2214 or 47715_._249_._peg_._903

177. 2-Acetolactate pyruvate-lyase (carboxylating), EC 2.2.1.6
   TPP + ALCTT <-> Pyruvate + 2-Hydroxyethyl-ThPP  (cytosol)
   Genes: 47715_._249_._peg_._1496

178. 6-methyl-heptanoyl-ACP:malonyl-[acyl-carrier-protein] C-acyltransferase (decarboxylating), EC 2.3.1.0
   Malonyl-acyl-carrierprotein- + 6-methyl-heptanoyl-ACP -> CO2 + ACP + 8-methyl-3-oxo-nonanoyl-ACP  (cytosol)
   Genes: 47715_._249_._peg_._1734 and 47715_._249_._peg_._1739

179. Citramalyl-CoA hydro-lyase, EC 4.2.1.56
   Citramalyl-CoA <-> H2O + Itaconyl-CoA  (cytosol)
   Genes: 47715_._249_._peg_._2293

180. isopentadecanoyl-Diacylglycerol kinase, EC 2.7.1.107
   ATP + 1,2-Diisopentadecanoyl-sn-glycerol <-> ADP + 1,2-diisopentadecanoyl-sn-glycerol 3-phosphate  (cytosol)
   Genes: 47715_._249_._peg_._1140

181. isopentadecanoyl-phosphatidate cytidylyltransferase, EC 2.7.7.41
   CTP + 1,2-diisopentadecanoyl-sn-glycerol 3-phosphate <-> PPi + H+ + CDP-1,2-diisopentadecanoylglycerol  (cytosol)
   Genes: 47715_._249_._peg_._1209

182. Biuret amidohydrolase, EC 3.5.1.84
   H2O + H+ + Biuret <-> CO2 + NH3 + Urea  (cytosol)
   Genes: 47715_._249_._peg_._896

183. D-ribose aldose-ketose-isomerase, EC 5.3.1.20
   D-Ribose <-> D-Ribulose  (cytosol)
   Genes: 47715_._249_._peg_._2698

184. diacylglycerol kinase (n-C18:1), EC 2.7.1.107
   ATP + 1,2-Diacyl-sn-glycerol dioctadec-11-enoyl <-> ADP + 1,2-dioctadec-11-enoyl-sn-glycerol 3-phosphate  (cytosol)
   Genes: 47715_._249_._peg_._1140

185. CDP-diacylglycerol synthetase (n-C18:1), EC 2.7.7.41
   CTP + 1,2-dioctadec-11-enoyl-sn-glycerol 3-phosphate <-> PPi + H+ + CDP-1,2-dioctadec-11-enoylglycerol  (cytosol)
   Genes: 47715_._249_._peg_._1209

186. diacylglycerol kinase (n-C16:0), EC 2.7.1.107
   ATP + 1,2-Diacyl-sn-glycerol dihexadecanoyl <-> ADP + 1,2-dihexadecanoyl-sn-glycerol 3-phosphate  (cytosol)
   Genes: 47715_._249_._peg_._1140

187. CDP-diacylglycerol synthetase (n-C16:0), EC 2.7.7.41
   CTP + 1,2-dihexadecanoyl-sn-glycerol 3-phosphate <-> PPi + H+ + CDP-1,2-dihexadecanoylglycerol  (cytosol)
   Genes: 47715_._249_._peg_._1209

188. isopentadecanoyl-lipoteichoic acid synthesis (n=24), unlinked, D-alanine substituted
   24 ATP + 24 D-Alanine + Isopentadecanoyllipoteichoic acid (n=24), linked, unsubstituted -> 24 PPi + 24 AMP + 48 H+ + Isopentadecanoyllipoteichoic acid (n=24), linked, D-alanine substituted  (cytosol)
   Genes: 47715_._249_._peg_._334

189. Undecaprenyl-diphospho-N-acetylmuramoyl-(N-acetylglucosamine)-, EC 6.3.1.2
   ATP + NH3 + Undecaprenyl-diphospho-N-acetylmuramoyl-(N-acetylglucosamine)-L-alanyl-D-glutamyl-L-lysyl-D-alanyl-D-alanine -> ADP + Phosphate + H+ + Undecaprenyl-diphospho-N-acetylmuramoyl-(N-acetylglucosamine)-L-alanyl-D-glutaminyl-L-lysyl-D-alanyl-D-alanine  (cytosol)
   Genes: 47715_._249_._peg_._1286

190. guanylate kinase (GMP:dATP)
   H+ + dATP + GMP <-> GDP + dADP  (cytosol)
   Genes: 47715_._249_._peg_._1264

191. rxn03282, EC 1.1.1.1
   NAD + 5beta-Cholestane-3alpha,7alpha,26-triol <-> NADH + H+ + 3alpha,7alpha-Dihydroxy-5beta-cholestan-26-al  (cytosol)
   Genes: 47715_._249_._peg_._2321 or 47715_._249_._peg_._310

192. Isomaltose 6-alpha-D-glucanohydrolase, EC 3.2.1.10
   H2O + Brachiose -> 2 D-Glucose  (cytosol)
   Genes: 47715_._249_._peg_._2324

193. RNA transcription
   -> RNA transcription  (cytosol)
   Genes: 47715_._249_._peg_._1092 and 47715_._249_._peg_._1204 and 47715_._249_._peg_._1241 and 47715_._249_._peg_._2085 and 47715_._249_._peg_._2123 and 47715_._249_._peg_._2124 and 47715_._249_._peg_._2443 and 47715_._249_._peg_._2444 and 47715_._249_._peg_._2586

194. N-Methylhexanamide amidohydrolase, EC 3.5.1.39
   H2O + N-Methylhexanamide <-> Methanamine + Hexanoate  (cytosol)
   Genes: 47715_._249_._peg_._431

195. ATP:[protein]-L-tyrosine O-phosphotransferase (receptor-type), EC 2.7.10.1, 2.7.10.2, 2.7.12.1
   ATP + Protein tyrosine <-> ADP + Protein tyrosine phosphate  (cytosol)
   Genes: 47715_._249_._peg_._1009

196. alpha-D-Hexose 1-phosphate 1,6-phosphomutase, EC 5.4.2.2
   alpha-D-Hexose 1-phosphate <-> alpha-D-Hexose 6-phosphate  (cytosol)
   Genes: 47715_._249_._peg_._492

197. isotetradecanoyl-lipoteichoic acid synthesis (n=24), unlinked, D-alanine substituted
   24 ATP + 24 D-Alanine + Isotetradecanoyllipoteichoic acid (n=24), linked, unsubstituted -> 24 PPi + 24 AMP + 48 H+ + Isotetradecanoyllipoteichoic acid (n=24), linked, D-alanine substituted  (cytosol)
   Genes: 47715_._249_._peg_._334

198. aminopeptidase, EC 3.4.13.18
   H2O + Ala-Leu -> L-Alanine + L-Leucine  (cytosol)
   Genes: 47715_._249_._peg_._606 or (47715_._249_._peg_._1277 or 47715_._249_._peg_._2958)

199. Secondary_alcohol:NAD+ oxidoreductase, EC 1.1.1.1
   NAD + Secondary alcohol <-> NADH + H+ + Ketone  (cytosol)
   Genes: 47715_._249_._peg_._2321 or 47715_._249_._peg_._310

200. myristoyl-lipoteichoic acid synthesis (n=24), linked, glucose substituted, EC 2.4.1.52
   24 UDP-glucose + Myristoyllipoteichoic acid (n=24), linked, unsubstituted <-> 24 UDP + Myristoyllipoteichoic acid (n=24), linked, glucose substituted  (cytosol)
   Genes: 47715_._249_._peg_._1172 or 47715_._249_._peg_._1173 or 47715_._249_._peg_._1898 or 47715_._249_._peg_._1899 or 47715_._249_._peg_._2954 or 47715_._249_._peg_._2955

201. FACOAL170(anteiso), EC 6.2.1.3
   ATP + CoA + fa12 -> PPi + AMP + fa12coa  (cytosol)
   Genes: 47715_._249_._peg_._2059

202. Protein biosynthesis
   -> Protein biosynthesis  (cytosol)
   Genes: (47715_._249_._peg_._1504 or 47715_._249_._peg_._1915) and (47715_._249_._peg_._2043 or 47715_._249_._peg_._2098 or 47715_._249_._peg_._415) and 47715_._249_._peg_._1071 and 47715_._249_._peg_._1094 and 47715_._249_._peg_._1095 and 47715_._249_._peg_._1144 and 47715_._249_._peg_._1149 and 47715_._249_._peg_._1150 and 47715_._249_._peg_._1217 and 47715_._249_._peg_._1229 and 47715_._249_._peg_._1233 and 47715_._249_._peg_._1253 and 47715_._249_._peg_._1260 and 47715_._249_._peg_._1278 and 47715_._249_._peg_._1280 and 47715_._249_._peg_._1306 and 47715_._249_._peg_._1307 and 47715_._249_._peg_._1336 and 47715_._249_._peg_._1337 and 47715_._249_._peg_._1344 and 47715_._249_._peg_._1381 and 47715_._249_._peg_._1488 and 47715_._249_._peg_._1629 and 47715_._249_._peg_._1891 and 47715_._249_._peg_._1902 and 47715_._249_._peg_._1941 and 47715_._249_._peg_._1948 and 47715_._249_._peg_._2070 and 47715_._249_._peg_._2071 and 47715_._249_._peg_._2084 and 47715_._249_._peg_._2086 and 47715_._249_._peg_._2087 and 47715_._249_._peg_._2088 and 47715_._249_._peg_._2092 and 47715_._249_._peg_._2093 and 47715_._249_._peg_._2094 and 47715_._249_._peg_._2095 and 47715_._249_._peg_._2096 and 47715_._249_._peg_._2097 and 47715_._249_._peg_._2099 and 47715_._249_._peg_._2100 and 47715_._249_._peg_._2101 and 47715_._249_._peg_._2102 and 47715_._249_._peg_._2103 and 47715_._249_._peg_._2104 and 47715_._249_._peg_._2105 and 47715_._249_._peg_._2106 and 47715_._249_._peg_._2107 and 47715_._249_._peg_._2108 and 47715_._249_._peg_._2109 and 47715_._249_._peg_._2110 and 47715_._249_._peg_._2111 and 47715_._249_._peg_._2112 and 47715_._249_._peg_._2119 and 47715_._249_._peg_._2120 and 47715_._249_._peg_._2127 and 47715_._249_._peg_._2134 and 47715_._249_._peg_._2164 and 47715_._249_._peg_._2207 and 47715_._249_._peg_._2233 and 47715_._249_._peg_._2588 and 47715_._249_._peg_._2604 and 47715_._249_._peg_._2606 and 47715_._249_._peg_._2726 and 47715_._249_._peg_._320 and 47715_._249_._peg_._389 and 47715_._249_._peg_._568 and 47715_._249_._peg_._569 and 47715_._249_._peg_._570 and 47715_._249_._peg_._830 and 47715_._249_._peg_._839 and 47715_._249_._peg_._869 and 47715_._249_._peg_._917 and 47715_._249_._peg_._918 and 47715_._249_._peg_._947

203. 12-methyl-tridecanoyl-ACP:malonyl-[acyl-carrier-protein] C-acyltransferase (decarboxylating), EC 2.3.1.0
   Malonyl-acyl-carrierprotein- + 12-methyl-tridecanoyl-ACP -> CO2 + ACP + 14-methyl-3-oxo-pentadecanoyl-ACP  (cytosol)
   Genes: 47715_._249_._peg_._1734 and 47715_._249_._peg_._1739

204. isohexadecanoyl-Diacylglycerol kinase, EC 2.7.1.107
   ATP + 1,2-Diisohexadecanoyl-sn-glycerol <-> ADP + 1,2-diisohexadecanoyl-sn-glycerol 3-phosphate  (cytosol)
   Genes: 47715_._249_._peg_._1140

205. isohexadecanoyl-phosphatidate cytidylyltransferase, EC 2.7.7.41
   CTP + 1,2-diisohexadecanoyl-sn-glycerol 3-phosphate <-> PPi + H+ + CDP-1,2-diisohexadecanoylglycerol  (cytosol)
   Genes: 47715_._249_._peg_._1209

206. palmitoyl-lipoteichoic acid synthesis (n=24), unlinked, D-alanine substituted
   24 ATP + 24 D-Alanine + Palmitoyllipoteichoic acid (n=24), linked, unsubstituted -> 24 PPi + 24 AMP + 48 H+ + Palmitoyllipoteichoic acid (n=24), linked, D-alanine substituted  (cytosol)
   Genes: 47715_._249_._peg_._334

207. isohexadecanoyl-lipoteichoic acid synthesis (n=24), unlinked, D-alanine substituted
   24 ATP + 24 D-Alanine + Isohexadecanoyllipoteichoic acid (n=24), linked, unsubstituted -> 24 PPi + 24 AMP + 48 H+ + Isohexadecanoyllipoteichoic acid (n=24), linked, D-alanine substituted  (cytosol)
   Genes: 47715_._249_._peg_._334

208. Sepiapterin aminohydrolase, EC 3.5.4.24
   H2O + H+ + Sepiapterin <-> NH3 + Xanthopterin-B2  (cytosol)
   Genes: 47715_._249_._peg_._2669

209. fatty-acid--CoA ligase (hexadecenoate), peroxisomal
   ATP + CoA + hexadecenoate -> PPi + AMP + Hexadecenoyl-CoA  (cytosol)
   Genes: 47715_._249_._peg_._2059

210. Maltodextrin glucosidase (dextrin)
   5 H2O + Dextrin -> 6 D-Glucose  (cytosol)
   Genes: 47715_._249_._peg_._2324

211. anteisopentadecanoyl-lipoteichoic acid synthesis (n=24), linked, glucose substituted, EC 2.4.1.52
   24 UDP-glucose + Anteisopentadecanoyllipoteichoic acid (n=24), linked, unsubstituted <-> 24 UDP + Anteisopentadecanoyllipoteichoic acid (n=24), linked, glucose substituted  (cytosol)
   Genes: 47715_._249_._peg_._1172 or 47715_._249_._peg_._1173 or 47715_._249_._peg_._1898 or 47715_._249_._peg_._1899 or 47715_._249_._peg_._2954 or 47715_._249_._peg_._2955

212. UDPglucosamine 4-epimerase, EC 5.1.3.16
   UDP-glucosamine <-> UDP-galactosamine  (cytosol)
   Genes: 47715_._249_._peg_._1616 or 47715_._249_._peg_._199

213. Arbutin 6-phosphate glucohydrolase, EC 3.2.1.86
   H2O + Arbutin-6P <-> D-glucose-6-phosphate + Quinol  (cytosol)
   Genes: 47715_._249_._peg_._1807 or 47715_._249_._peg_._1808 or 47715_._249_._peg_._2302 or 47715_._249_._peg_._2693 or 47715_._249_._peg_._2770 or 47715_._249_._peg_._615

214. 6-phospho-beta-glucosidase
   H2O + Salicin-6P -> D-glucose-6-phosphate + Saligenin  (cytosol)
   Genes: 47715_._249_._peg_._1807 or 47715_._249_._peg_._1808 or 47715_._249_._peg_._2302 or 47715_._249_._peg_._2693 or 47715_._249_._peg_._2770 or 47715_._249_._peg_._615

215. ATP:erythritol 4-phosphotransferase, EC 2.7.1.27
   ATP + Phycite <-> ADP + D-Erythritol 4-phosphate  (cytosol)
   Genes: 47715_._249_._peg_._188 or 47715_._249_._peg_._2277

216. 3-Oxooctodecanoyl-ACP:malonyl-[acyl-carrier-protein] C-acyltransferase (decarboxylating), EC 2.3.1.0
   hexadecanoyl-acp + Malonyl-acyl-carrierprotein- -> CO2 + ACP + 3-Oxooctodecanoyl-ACP  (cytosol)
   Genes: 47715_._249_._peg_._1734 and 47715_._249_._peg_._1739

217. rxn04132
   H2O + 5-Hydroxyisourate -> CO2 + H+ + (R)-Allantoin  (cytosol)

218. L-Lactate dehydrogenase (menaquinone), EC 1.1.2.3
   L-Lactate + Menaquinone 8 -> Pyruvate + Menaquinol 8  (cytosol)
   Genes: 47715_._249_._peg_._149 or 47715_._249_._peg_._2142 or 47715_._249_._peg_._2214 or 47715_._249_._peg_._903

219. ATP:viomycin O-phosphotransferase, EC 2.7.1.103
   ATP + Viomycin <-> ADP + H+ + O-Phosphoviomycin  (cytosol)
   Genes: 47715_._249_._peg_._1140

220. anteisopentadecanoyl-Diacylglycerol kinase, EC 2.7.1.107
   ATP + 1,2-Dianteisopentadecanoyl-sn-glycerol <-> ADP + 1,2-dianteisopentadecanoyl-sn-glycerol 3-phosphate  (cytosol)
   Genes: 47715_._249_._peg_._1140

221. anteisopentadecanoyl-phosphatidate cytidylyltransferase, EC 2.7.7.41
   CTP + 1,2-dianteisopentadecanoyl-sn-glycerol 3-phosphate <-> PPi + H+ + CDP-1,2-dianteisopentadecanoylglycerol  (cytosol)
   Genes: 47715_._249_._peg_._1209

222. anteisopentadecanoyl-lipoteichoic acid synthesis (n=24), unlinked, D-alanine substituted
   24 ATP + 24 D-Alanine + Anteisopentadecanoyllipoteichoic acid (n=24), linked, unsubstituted -> 24 PPi + 24 AMP + 47 H+ + Anteisopentadecanoyllipoteichoic acid (n=24), linked, D-alanine substituted  (cytosol)
   Genes: 47715_._249_._peg_._334

223. ATP:protein-L-histidine N(pi)-phosphotransferase, EC 2.7.13.1
   ATP + Protein histidine <-> ADP + H+ + Protein N-pros-phosphohistidine  (cytosol)
   Genes: 47715_._249_._peg_._1799 or 47715_._249_._peg_._2800

224. FACOAL140(ISO), EC 6.2.1.3
   ATP + CoA + fa1 -> PPi + AMP + fa1coa  (cytosol)
   Genes: 47715_._249_._peg_._2059

225. isotetradecanoyl-lipoteichoic acid synthesis (n=24), linked, glucose substituted, EC 2.4.1.52
   24 UDP-glucose + Isotetradecanoyllipoteichoic acid (n=24), linked, unsubstituted <-> 24 UDP + Isotetradecanoyllipoteichoic acid (n=24), linked, glucose substituted  (cytosol)
   Genes: 47715_._249_._peg_._1172 or 47715_._249_._peg_._1173 or 47715_._249_._peg_._1898 or 47715_._249_._peg_._1899 or 47715_._249_._peg_._2954 or 47715_._249_._peg_._2955

226. rxn06750, EC 2.4.99.8
   CMP-N-acetylneuraminate + GM2 <-> CMP + H+ + GD2  (cytosol)
   Genes: 47715_._249_._peg_._1270

227. PPTT, EC 2.5.1.-, 2.5.1.33
   Isopentenyldiphosphate + pendp -> PPi + H+ + all-trans-Hexaprenyl diphosphate  (cytosol)
   Genes: (47715_._249_._peg_._1798 or 47715_._249_._peg_._1926) or 47715_._249_._peg_._1925

228. trans-hexaprenyltranstransferase, EC 2.5.1.-, 2.5.1.30
   Isopentenyldiphosphate + all-trans-Hexaprenyl diphosphate -> PPi + H+ + all-trans-Heptaprenyl diphosphate  (cytosol)
   Genes: (47715_._249_._peg_._1798 or 47715_._249_._peg_._1926) and 47715_._249_._peg_._1925

229. rxn12008, EC 2.5.1.-
   Isopentenyldiphosphate + all-trans-Heptaprenyl diphosphate -> PPi + H+ + Farnesylfarnesylgeraniol  (cytosol)

230. [Protein]-L-serine epimerase, EC 5.1.1.16
   Protein serine <-> [Protein]-D-serine  (cytosol)
   Genes: 47715_._249_._peg_._336

231. FACOAL170(ISO), EC 6.2.1.3
   ATP + CoA + fa11 -> PPi + AMP + fa11coa  (cytosol)
   Genes: 47715_._249_._peg_._2059

232. CMP-N-acetylneuraminate:alpha-N-acetylneuraminyl-2,3-beta-D-galactoside alpha-2,8-N-acetylneuraminyltransferase, EC 2.4.99.8
   CMP-N-acetylneuraminate + alpha-N-Acetylneuraminyl-2,3-beta-D-galactosyl-R <-> CMP + H+ + alpha-N-Acetylneuraminyl-2,8-alpha-N-acetylneuraminyl-2,3-beta-D- galactosyl-R  (cytosol)
   Genes: 47715_._249_._peg_._1270

233. S-Methyl-3-phospho-1-thio-D-glycerate phosphohydrolase, EC 3.1.3.14
   H2O + S-Methyl-3-phospho-1-thio-D-glycerate <-> Phosphate + H+ + S-Methyl-1-thio-D-glycerate  (cytosol)
   Genes: 47715_._249_._peg_._292

234. isohexadecanoyl-lipoteichoic acid synthesis (n=24), linked, glucose substituted, EC 2.4.1.52
   24 UDP-glucose + Isohexadecanoyllipoteichoic acid (n=24), linked, unsubstituted <-> 24 UDP + Isohexadecanoyllipoteichoic acid (n=24), linked, glucose substituted  (cytosol)
   Genes: 47715_._249_._peg_._1172 or 47715_._249_._peg_._1173 or 47715_._249_._peg_._1898 or 47715_._249_._peg_._1899 or 47715_._249_._peg_._2954 or 47715_._249_._peg_._2955

235. Lysolecithin 2,3-acylmutase, EC 5.4.1.1
   3-Lysolecithin <-> 2-Lysolecithin  (cytosol)
   Genes: 47715_._249_._peg_._464 or 47715_._249_._peg_._528

236. FACOAL150(ISO), EC 6.2.1.3
   ATP + CoA + fa3 -> PPi + AMP + fa3coa  (cytosol)
   Genes: 47715_._249_._peg_._2059

237. CoA,glutathione:NADP+ oxidoreductase (disulfide-forming), EC 1.8.1.10
   NADP + CoA + GSH <-> NADPH + CoA-glutathione  (cytosol)
   Genes: 47715_._249_._peg_._2783

238. Dihydrolipoamide:NAD+ oxidoreductase, EC 1.8.1.4
   NAD + Dihydrolipoamide <-> NADH + H+ + Lipoamide  (cytosol)
   Genes: 47715_._249_._peg_._902

239. 2-oxoglutarate:[dihydrolipoyllysine-residue succinyltransferase]-lipoyllysine 2-oxidoreductase (decarboxylating, acceptor-succinylating), EC 1.2.4.2
   2-Oxoglutarate + H+ + Lipoamide <-> CO2 + S-Succinyldihydrolipoamide  (cytosol)
   Genes: 47715_._249_._peg_._65

240. diacylglycerol kinase (n-C12:0), EC 2.7.1.107
   ATP + 1,2-Diacyl-sn-glycerol didodecanoyl <-> ADP + 1,2-didodecanoyl-sn-glycerol 3-phosphate  (cytosol)
   Genes: 47715_._249_._peg_._1140

241. CDP-diacylglycerol synthetase (n-C12:0), EC 2.7.7.41
   CTP + 1,2-didodecanoyl-sn-glycerol 3-phosphate <-> PPi + H+ + CDP-1,2-didodecanoylglycerol  (cytosol)
   Genes: 47715_._249_._peg_._1209

242. 6-phospho-beta-D-glucosyl-(1->4)-D-glucose 6-phosphoglucohydrolase, EC 3.2.1.86
   H2O + cellobiose 6-phoshate -> D-Glucose + D-glucose-6-phosphate  (cytosol)
   Genes: (47715_._249_._peg_._1807 or 47715_._249_._peg_._1808 or 47715_._249_._peg_._2302 or 47715_._249_._peg_._2693 or 47715_._249_._peg_._2770 or 47715_._249_._peg_._615) or (47715_._249_._peg_._1807 or 47715_._249_._peg_._1808 or 47715_._249_._peg_._2302 or 47715_._249_._peg_._2693 or 47715_._249_._peg_._2770 or 47715_._249_._peg_._615)

243. Undecaprenyl-diphospho-N-acetylmuramoyl-(N-acetylglucosamine)-, EC 6.3.1.2
   ATP + NH3 + Undecaprenyl-diphospho-N-acetylmuramoyl--N-acetylglucosamine-L-ala-D-glu-meso-2-6-diaminopimeloyl-D-ala-D-ala -> ADP + Phosphate + H+ + Undecaprenyl-diphospho-N-acetylmuramoyl-(N-acetylglucosamine)-L-alanyl-D-glutaminyl-meso-2,6-diaminopimeloyl-D-alanyl-D-alanine  (cytosol)
   Genes: 47715_._249_._peg_._1286

244. rxn03931, EC 3.7.1.-
   H2O + DKDI -> H+ + DKH  (cytosol)
   Genes: 47715_._249_._peg_._2876

245. ATP:5-dehydro-2-deoxy-D-gluconate 6-phosphotransferase
   ATP + DKH <-> ADP + H+ + DKHP  (cytosol)
   Genes: 47715_._249_._peg_._2874 and 47715_._249_._peg_._2875

246. adenylate kinase (Inorganic triphosphate)
   AMP + Triphosphate <-> ADP + PPi  (cytosol)
   Genes: 47715_._249_._peg_._2090

247. rxn04133
   H2O + 5-Hydroxyisourate -> CO2 + H+ + Allantoin  (cytosol)

248. 11-Deoxycorticosterone ketol-isomerase, EC 5.3.1.21
   DOC <-> 20-Hydroxy-3-oxopregn-4-en-21-al  (cytosol)
   Genes: 47715_._249_._peg_._2314

249. Acetamide amidohydrolase, EC 3.5.1.4
   H2O + Acetamide -> NH3 + Acetate  (cytosol)
   Genes: 47715_._249_._peg_._2568

250. 8-methyl-nonanoyl-ACP:malonyl-[acyl-carrier-protein] C-acyltransferase (decarboxylating), EC 2.3.1.0
   Malonyl-acyl-carrierprotein- + 8-methyl-nonanoyl-ACP -> CO2 + ACP + 10-methyl-3-oxo-undecanoyl-ACP  (cytosol)
   Genes: 47715_._249_._peg_._1734 and 47715_._249_._peg_._1739

251. hydrogen peroxide reductase (thioredoxin), EC 1.11.1.-
   H2O2 + trdrd -> 2 H2O + trdox  (cytosol)
   Genes: Thioredoxin or Thioredoxin

252. Cystathionine L-homocysteine-lyase (deaminating), EC 4.4.1.8
   H2O + Cystathionine -> NH3 + Pyruvate + Homocysteine  (cytosol)
   Genes: 47715_._249_._peg_._397

253. isotetradecanoyl-Diacylglycerol kinase, EC 2.7.1.107
   ATP + 1,2-Diisotetradecanoyl-sn-glycerol <-> ADP + 1,2-diisotetradecanoyl-sn-glycerol 3-phosphate  (cytosol)
   Genes: 47715_._249_._peg_._1140

254. isotetradecanoyl-phosphatidate cytidylyltransferase, EC 2.7.7.41
   CTP + 1,2-diisotetradecanoyl-sn-glycerol 3-phosphate <-> PPi + H+ + CDP-1,2-diisotetradecanoylglycerol  (cytosol)
   Genes: 47715_._249_._peg_._1209

255. S-Alkyl-L-cysteine S-oxide alkyl-sulfenate-lyase, EC 4.4.1.4
   S-Alkyl-L-cysteine S-oxide <-> Dehydroalanine + Alkyl sulfenate  (cytosol)
   Genes: 47715_._249_._peg_._397

256. fatty-acid--CoA ligase (octadecenoate)
   ATP + CoA + octadecenoate -> PPi + AMP + Octadecenoyl-CoA  (cytosol)
   Genes: 47715_._249_._peg_._2059

257. diacylglycerol kinase (n-C14:0), EC 2.7.1.107
   ATP + 1,2-Diacyl-sn-glycerol ditetradecanoyl <-> ADP + 1,2-ditetradecanoyl-sn-glycerol 3-phosphate  (cytosol)
   Genes: 47715_._249_._peg_._1140

258. CDP-diacylglycerol synthetase (n-C14:0), EC 2.7.7.41
   CTP + 1,2-ditetradecanoyl-sn-glycerol 3-phosphate <-> PPi + H+ + CDP-1,2-ditetradecanoylglycerol  (cytosol)
   Genes: 47715_._249_._peg_._1209

259. 2-dehydropantoate formaldehyde-lyase (3-methyl-2-oxobutanoate-forming), EC 2.1.2.11, 4.1.2.12
   2-Dehydropantoate <-> Formaldehyde + 3-Methyl-2-oxobutanoate  (cytosol)
   Genes: 47715_._249_._peg_._1401

260. formaldehyde:NAD+ oxidoreductase (mycothiol-formylating), EC 1.2.1.-, 1.2.1.66
   NAD + Formaldehyde + Mycothiol <-> NADH + H+ + S-Formylmycothiol  (cytosol)
   Genes: 47715_._249_._peg_._2719

261. 10-methyl-undecanoyl-ACP:malonyl-[acyl-carrier-protein] C-acyltransferase (decarboxylating), EC 2.3.1.0
   Malonyl-acyl-carrierprotein- + 10-methyl-undecanoyl-ACP -> CO2 + ACP + 12-methyl-3-oxo-tridecanoyl-ACP  (cytosol)
   Genes: 47715_._249_._peg_._1734 and 47715_._249_._peg_._1739

262. diacylglycerol kinase (n-C16:1), EC 2.7.1.107
   ATP + 1,2-Diacyl-sn-glycerol dihexadec-9-enoyl <-> ADP + 1,2-dihexadec-9-enoyl-sn-glycerol 3-phosphate  (cytosol)
   Genes: 47715_._249_._peg_._1140

263. CDP-diacylglycerol synthetase (n-C16:1), EC 2.7.7.41
   CTP + 1,2-dihexadec-9-enoyl-sn-glycerol 3-phosphate <-> PPi + H+ + CDP-1,2-dihexadec-9-enoylglycerol  (cytosol)
   Genes: 47715_._249_._peg_._1209

264. TECA4S
   H2O + 30 UDP-glucose + 30 UDP-N-acetyl-D-galactosamine -> 30 UDP + 30 H+ + 30 UMP + tcam  (cytosol)

265. Lysophospholipase L2 (2-acylglycerophosphoethanolamine, n-C18:0), EC 3.1.1.5
   H+ + Glycerophosphoethanolamine + ocdca -> H2O + 2-Acyl-sn-glycero-3-phosphoethanolamine (n-C18:0)  (cytosol)

266. Phospholipase A1 (phosphatidylethanolamine, n-C18:0) (periplasm), EC 3.1.1.32
   H+ + ocdca + 2-Acyl-sn-glycero-3-phosphoethanolamine (n-C18:0) -> H2O + phosphatidylethanolamine dioctadecanoyl  (cytosol)

267. anteisoheptadecanoyl-UDP-glucosyltransferase (monoglucosyl)
   UDP-glucose + 1,2-Dianteisoheptadecanoyl-sn-glycerol -> UDP + Monoglucosyl-1,2 dianteisoheptadecanoylglycerol  (cytosol)

268. anteisoheptadecanoyl-UDP-glucosyltransferase (diglucosyl)
   UDP-glucose + Monoglucosyl-1,2 dianteisoheptadecanoylglycerol -> UDP + Diglucosyl-1,2 dianteisoheptadecanoylglycerol  (cytosol)

269. anteisoheptadecanoyl-lipoteichoic acid synthesis (n=24), linked, unsubstituted, EC 2.7.8.12
   24 CDPglycerol + Diglucosyl-1,2 dianteisoheptadecanoylglycerol -> 24 CMP + 24 H+ + Anteisoheptadecanoyllipoteichoic acid (n=24), linked, unsubstituted  (cytosol)

270. anteisoheptadecanoyl-lipoteichoic acid synthesis (n=24), linked, glucose substituted, EC 2.4.1.52
   24 UDP-glucose + Anteisoheptadecanoyllipoteichoic acid (n=24), linked, unsubstituted <-> 24 UDP + Anteisoheptadecanoyllipoteichoic acid (n=24), linked, glucose substituted  (cytosol)
   Genes: 47715_._249_._peg_._1172 or 47715_._249_._peg_._1173 or 47715_._249_._peg_._1898 or 47715_._249_._peg_._1899 or 47715_._249_._peg_._2954 or 47715_._249_._peg_._2955

271. anteisoheptadecanoyl-lipoteichoic acid synthesis (n=24), unlinked, D-alanine substituted
   24 ATP + 24 D-Alanine + Anteisoheptadecanoyllipoteichoic acid (n=24), linked, unsubstituted -> 24 PPi + 24 AMP + 48 H+ + Anteisoheptadecanoyllipoteichoic acid (n=24), linked, D-alanine substituted  (cytosol)
   Genes: 47715_._249_._peg_._334

272. anteisoheptadecanoyl-lipoteichoic acid synthesis (n=24), linked, N-acetylglucosamine substituted, EC 2.7.8.-
   24 UDP-N-acetylglucosamine + Anteisoheptadecanoyllipoteichoic acid (n=24), linked, unsubstituted -> 24 UDP + Anteisoheptadecanoyllipoteichoic acid (n=24), linked, N-acetyl-D-glucosamine  (cytosol)

273. stearoyl-UDP-glucosyltransferase (monoglucosyl)
   UDP-glucose + 1,2-Diacyl-sn-glycerol dioctadecanoyl -> UDP + Monoglucosyl-1,2 distearoylglycerol  (cytosol)

274. stearoyl-UDP-glucosyltransferase (diglucosyl)
   UDP-glucose + Monoglucosyl-1,2 distearoylglycerol -> UDP + Diglucosyl-1,2 distearoylglycerol  (cytosol)

275. stearoyl-lipoteichoic acid synthesis (n=24), linked, unsubstituted, EC 2.7.8.12
   24 CDPglycerol + Diglucosyl-1,2 distearoylglycerol -> 24 CMP + 24 H+ + Stearoyllipoteichoic acid (n=24), linked, unsubstituted  (cytosol)

276. stearoyl-lipoteichoic acid synthesis (n=24), linked, glucose substituted, EC 2.4.1.52
   24 UDP-glucose + Stearoyllipoteichoic acid (n=24), linked, unsubstituted <-> 24 UDP + Stearoyllipoteichoic acid (n=24), linked, glucose substituted  (cytosol)
   Genes: 47715_._249_._peg_._1172 or 47715_._249_._peg_._1173 or 47715_._249_._peg_._1898 or 47715_._249_._peg_._1899 or 47715_._249_._peg_._2954 or 47715_._249_._peg_._2955

277. stearoyl-lipoteichoic acid synthesis (n=24), unlinked, D-alanine substituted
   24 ATP + 24 D-Alanine + Stearoyllipoteichoic acid (n=24), linked, unsubstituted -> 24 PPi + 24 AMP + 48 H+ + Stearoyllipoteichoic acid (n=24), linked, D-alanine substituted  (cytosol)
   Genes: 47715_._249_._peg_._334

278. stearoyl-lipoteichoic acid synthesis (n=24), linked, N-acetylglucosamine substituted, EC 2.7.8.-
   24 UDP-N-acetylglucosamine + Stearoyllipoteichoic acid (n=24), linked, unsubstituted -> 24 UDP + Stearoyllipoteichoic acid (n=24), linked, N-acetyl-D-glucosamine  (cytosol)

279. Adenosine 3',5'-bisphosphate 3'-phosphohydrolase, EC 3.1.3.7
   H2O + Adenosine 3-5-bisphosphate -> Phosphate + AMP  (cytosol)

280. isoheptadecanoyl-UDP-glucosyltransferase (monoglucosyl)
   UDP-glucose + 1,2-Diisoheptadecanoyl-sn-glycerol -> UDP + Monoglucosyl-1,2 diisoheptadecanoylglycerol  (cytosol)

281. isoheptadecanoyl-UDP-glucosyltransferase (diglucosyl)
   UDP-glucose + Monoglucosyl-1,2 diisoheptadecanoylglycerol -> UDP + Diglucosyl-1,2 diisoheptadecanoylglycerol  (cytosol)

282. isoheptadecanoyl-lipoteichoic acid synthesis (n=24), linked, unsubstituted, EC 2.7.8.12
   24 CDPglycerol + Diglucosyl-1,2 diisoheptadecanoylglycerol -> 24 CMP + 24 H+ + Isoheptadecanoyllipoteichoic acid (n=24), linked, unsubstituted  (cytosol)

283. isoheptadecanoyl-lipoteichoic acid synthesis (n=24), linked, glucose substituted, EC 2.4.1.52
   24 UDP-glucose + Isoheptadecanoyllipoteichoic acid (n=24), linked, unsubstituted <-> 24 UDP + Isoheptadecanoyllipoteichoic acid (n=24), linked, glucose substituted  (cytosol)
   Genes: 47715_._249_._peg_._1172 or 47715_._249_._peg_._1173 or 47715_._249_._peg_._1898 or 47715_._249_._peg_._1899 or 47715_._249_._peg_._2954 or 47715_._249_._peg_._2955

284. isoheptadecanoyl-lipoteichoic acid synthesis (n=24), unlinked, D-alanine substituted
   24 ATP + 24 D-Alanine + Isoheptadecanoyllipoteichoic acid (n=24), linked, unsubstituted -> 24 PPi + 24 AMP + 48 H+ + Isoheptadecanoyllipoteichoic acid (n=24), linked, D-alanine substituted  (cytosol)
   Genes: 47715_._249_._peg_._334

285. isoheptadecanoyl-lipoteichoic acid synthesis (n=24), linked, N-acetylglucosamine substituted, EC 2.7.8.-
   24 UDP-N-acetylglucosamine + Isoheptadecanoyllipoteichoic acid (n=24), linked, unsubstituted -> 24 UDP + Isoheptadecanoyllipoteichoic acid (n=24), linked, N-acetyl-D-glucosamine  (cytosol)

286. 2-octaprenylphenol hydroxylase
   O2 + 2 2-Octaprenylphenol -> 2 2-Octaprenyl-6-hydroxyphenol  (cytosol)

287. Lysophospholipase L1 (2-acylglycerophosphoglycerol, n-C18:0) (periplasm), EC 3.1.1.5
   H+ + ocdca + Glycerophosphoglycerol -> H2O + 1-Acyl-sn-glycero-3-phosphoglycerol octadecanoyl  (cytosol)

288. Phospholipase A2 (phosphatidylglycerol, n-C18:0) (periplasm), EC 3.1.1.4
   H+ + ocdca + 1-Acyl-sn-glycero-3-phosphoglycerol octadecanoyl -> H2O + Phosphatidylglycerol dioctadecanoyl  (cytosol)

289. stearoyl-cardiolipin synthase
   2 Phosphatidylglycerol dioctadecanoyl -> Glycerol + Stearoylcardiolipin (B. subtilis)  (cytosol)

290. CDP-glycerol:poly(glycerophosphate) glycerophosphotransferase, EC 2.7.8.12
   45 CDPglycerol + N-Acetyl-beta-D-mannosaminyl-1,4-N-acetyl-D- glucosaminyldiphosphoundecaprenol -> 45 CMP + 45 H+ + Prenol-45n teichoic acid  (cytosol)

291. Poly(glycerol-phosphate) alpha-glucosyltransferase, EC 2.4.1.52
   45 UDP-glucose + Prenol-45n teichoic acid <-> 45 UDP + Prenol-45n teichoic acid-glucose substituted  (cytosol)
   Genes: 47715_._249_._peg_._1172 or 47715_._249_._peg_._1173 or 47715_._249_._peg_._1898 or 47715_._249_._peg_._1899 or 47715_._249_._peg_._2954 or 47715_._249_._peg_._2955

292. D-alanine-poly(phosphoribitol) ligase, EC 6.1.1.13
   45 ATP + 45 D-Alanine + Prenol-45n teichoic acid -> 45 PPi + 45 AMP + 90 H+ + Prenol-45n teichoic acid-alanine substituted  (cytosol)
   Genes: 47715_._249_._peg_._331 and 47715_._249_._peg_._332 and 47715_._249_._peg_._334

293. 2-octaprenyl-6-methoxyphenol hydroxylase
   O2 + 2-Octaprenyl-6-methoxyphenol -> H2O + 2-Octaprenyl-6-methoxy-1,4-benzoquinone  (cytosol)

294. Methyltransferase, EC 2.1.1.-
   S-Adenosyl-L-methionine + Tetrahydropteroyltri-L-glutamate -> S-Adenosyl-homocysteine + H+ + 5-Methyltetrahydropteroyltri-L-glutamate  (cytosol)
   Genes: 47715_._249_._peg_._137

295. S-adenosylmethione:2-demthylmenaquinone methyltransferase (menaquinone 7)
   S-Adenosyl-homocysteine + H+ + Menaquinone 7 -> S-Adenosyl-L-methionine + 2dmmq7  (cytosol)

296. 1,4-dihydroxy-2-naphthoate octaprenyltransferase
   NADH + CO2 + PPi + H+ + 2dmmq7 -> NAD + 1-4-Dihydroxy-2-naphthoate + all-trans-Heptaprenyl diphosphate  (cytosol)

297. biotin-carboxyl-carrier-protein:carbon-dioxide ligase (ADP-forming), EC 6.3.4.14
   ATP + H2CO3 + Holo-[carboxylase] <-> ADP + Phosphate + H+ + Carboxybiotin-carboxyl-carrier protein  (cytosol)
   Genes: 47715_._249_._peg_._1731 and 47715_._249_._peg_._1733

298. Acetyl-CoA:carbon-dioxide ligase (ADP-forming), EC 6.4.1.2
   Acetyl-CoA + Carboxybiotin-carboxyl-carrier protein -> Malonyl-CoA + Holo-[carboxylase]  (cytosol)
   Genes: 47715_._249_._peg_._1729 and 47715_._249_._peg_._1730

299. glycogen synthase (ADPGlc), EC 2.4.1.21
   ADPglucose + glycogen(n-1) <-> ADP + Glycogen  (cytosol)
   Genes: 47715_._249_._peg_._1636

300. 1,4-alpha-glucan-branching enzyme
   Phosphate + Glycogen <-> Glucose-1-phosphate + glycogen(n-1)  (cytosol)
   Genes: 47715_._249_._peg_._1635